Glycolysis / Gluconeogenesis in Clostridium sp. CAG:590
Subsystem of 1262825.0 (lanl/friendlyNets), a genome-scale metabolic model of Clostridium sp. CAG:590. It holds 12 reactions and 19 genes.
The model file names no subsystems; reactions are grouped by the subsystem or pathway that their identifiers have in BiGG, VMH, KEGG or MetaCyc, so a group may be only a fragment of its pathway.

- Oxaloacetate + ATP → CO2 + Phosphoenolpyruvate + ADP in the cytosol. ATP:oxaloacetate carboxy-lyase (transphosphorylating;phosphoenolpyruvate-forming) (EC 4.1.1.49), encoded by CCX85368.1.
- 2-Phospho-D-glycerate ⇌ H2O + Phosphoenolpyruvate in the cytosol. 2-phospho-D-glycerate hydro-lyase (phosphoenolpyruvate-forming) (EC 4.2.1.11), encoded by CCX89499.1 or CCX86043.1.
- ATP + Pyruvate → ADP + Phosphoenolpyruvate + H+ in the cytosol. ATP:pyruvate 2-O-phosphotransferase (EC 2.7.1.40), encoded by CCX86173.1.
- H2O + Salicin-6P → beta-D-Glucose 6-phosphate + Saligenin in the cytosol. Salicin 6-phosphate glucohydrolase (EC 3.2.1.86), encoded by CCX88618.1 or CCX86593.1 or CCX88619.1 or CCX86978.1.
- beta-D-Glucose 6-phosphate ⇌ D-fructose-6-phosphate in the cytosol. beta-D-Glucose 6-phosphate ketol-isomerase (EC 5.3.1.9), encoded by CCX89472.1.
- Glyceraldehyde3-phosphate + NAD + Phosphate ⇌ 1,3-Bisphospho-D-glycerate + NADH + H+ in the cytosol. D-Glyceraldehyde-3-phosphate:NAD+ oxidoreductase(phosphorylating) (EC 1.2.1.12, 1.2.1.59), encoded by CCX85935.1.
- ATP + 3-Phosphoglycerate ⇌ ADP + 1,3-Bisphospho-D-glycerate in the cytosol. ATP:3-phospho-D-glycerate 1-phosphotransferase (EC 2.7.2.3), encoded by CCX85946.1.
- Glyceraldehyde3-phosphate ⇌ Glycerone-phosphate in the cytosol. D-glyceraldehyde-3-phosphate aldose-ketose-isomerase (EC 5.3.1.1), encoded by CCX85948.1.
- H2O + Arbutin-6P → Quinol + beta-D-Glucose 6-phosphate in the cytosol. Arbutin 6-phosphate glucohydrolase (EC 3.2.1.86), encoded by CCX88618.1 or CCX86593.1 or CCX88619.1 or CCX86978.1.
- 2-Phospho-D-glycerate ⇌ 3-Phosphoglycerate in the cytosol. 2-Phospho-D-glycerate 2,3-phosphomutase (EC 5.4.2.1, 5.4.2.11, 5.4.2.12), encoded by CCX89216.1.
- Pyruvate + TPP + H+ → 2-Hydroxyethyl-ThPP + CO2 in the cytosol. pyruvate:thiamin diphosphate acetaldehydetransferase (decarboxylating) (EC 1.2.4.1, 2.2.1.6, 4.1.1.1), encoded by CCX89307.1 and CCX88320.1.
- CoA + Pyruvate + 2 Oxidizedferredoxin → CO2 + Acetyl-CoA + H+ + 2 Reducedferredoxin in the cytosol. pyruvate:ferredoxin 2-oxidoreductase (CoA-acetylating) (EC 1.2.7.-, 1.2.7.1), encoded by CCX85885.1 or CCX85887.1 or CCX85886.1 or CCX85884.1.

Genes: CCX85368.1, CCX86173.1, CCX88618.1, CCX86593.1, CCX88619.1, CCX86978.1, CCX85935.1, CCX89472.1, CCX85948.1, CCX85946.1, CCX89216.1, CCX89307.1, CCX88320.1, CCX89499.1, CCX86043.1, CCX85885.1, CCX85887.1, CCX85886.1, CCX85884.1